iTgo2020_krishnan (maureencarey/paradigm): Steroid hormone biosynthesis
Organism: Toxoplasma gondii ME49
22 reactions and 5 genes.

1. cholesterol ester acylhydrolase (R01462_c), EC 3.1.1.13
   H2O + Cholesterol ester -> Cholesterol + FattyAcid  (cytosol)
   Genes: TGME49_212130

2. 5alpha-pregnane-3,20-dione:NADP+ delta4-oxidoreductase (R02208_c), EC 1.3.1.22
   NADPH + H+ + Progesterone -> NADP+ + 5alpha-Pregnane-3,20-dione  (cytosol)
   Genes: TGME49_272180 or TGME49_304480

3. Estradiol-17beta:NAD+ 17-oxidoreductase (R02352_c), EC 1.1.1.51, 1.1.1.62
   NAD+ + Estradiol-17beta <-> NADH + H+ + Estrone  (cytosol)
   Genes: TGME49_271888

4. Estradiol-17beta:NADP+ 17-oxidoreductase (R02353_c), EC 1.1.1.51, 1.1.1.62
   NADP+ + Estradiol-17beta <-> NADPH + H+ + Estrone  (cytosol)
   Genes: TGME49_271888

5. dihydrotestosterone:NADP+ delta4-oxidoreductase (R02497_c), EC 1.3.1.22
   NADPH + H+ + Testosterone -> NADP+ + Dihydrotestosterone  (cytosol)
   Genes: TGME49_272180 or TGME49_304480

6. Estriol:NAD+ 17-oxidoreductase (R04681_c), EC 1.1.1.62
   NAD+ + Estriol <-> NADH + H+ + 16alpha-Hydroxyestrone  (cytosol)
   Genes: TGME49_271888

7. Estriol:NADP+ 17-oxidoreductase (R04682_c), EC 1.1.1.62
   NADP+ + Estriol <-> NADPH + H+ + 16alpha-Hydroxyestrone  (cytosol)
   Genes: TGME49_271888

8. 11beta,17beta-dihydroxy-4-androsten-3-one:NAD+ 17-oxidoreductase (R08945_c), EC 1.1.1.62
   NADH + H+ + 11beta-Hydroxyandrost-4-ene-3,17-dione -> NAD+ + 11beta,17beta-Dihydroxy-4-androsten-3-one  (cytosol)
   Genes: TGME49_271888

9. 5alpha-dihydrodeoxycorticosterone:NADP+ delta4-oxidoreductase (R08954_c), EC 1.3.1.22
   NADPH + H+ + 11-Deoxycorticosterone -> NADP+ + 5alpha-Dihydrodeoxycorticosterone  (cytosol)
   Genes: TGME49_272180 or TGME49_304480

10. 11beta,17beta-dihydroxy-4-androsten-3-one:NADP+ 17-oxidoreductase (R08980_c), EC 1.1.1.62
   NADPH + H+ + 11beta-Hydroxyandrost-4-ene-3,17-dione -> NADP+ + 11beta,17beta-Dihydroxy-4-androsten-3-one  (cytosol)
   Genes: TGME49_271888

11. carbonyl reductase (R09420_c), EC 1.1.1.146, 1.1.1.184, 1.3.1.20
   NADPH + H+ + 4-(N-Nitrosomethylamino)-1-(3-pyridyl)-1-butanone -> NADP+ + 4-(Methylnitrosamino)-1-(3-pyridyl)-1-butanol  (cytosol)
   Genes: TGME49_290890

12. 5alpha-androstane-3,17-dione:NADP+ delta4-oxidoreductase (R10242_c), EC 1.3.1.22
   NADPH + H+ + Androstenedione -> NADP+ + 5alpha-Androstane-3,17-dione  (cytosol)
   Genes: TGME49_272180 or TGME49_304480

13. 5alpha-pregnane-3,20-dione:NADP+ delta4-oxidoreductase (R02208_r)
   H+ + NADPH + Progesterone -> NADP+ + 5alpha-Pregnane-3,20-dione  (endoplasmic reticulum)
   Genes: TGME49_272180 or TGME49_304480

14. Estradiol-17beta:NAD+ 17-oxidoreductase (R02352_r)
   NAD+ + Estradiol-17beta <-> H+ + NADH + Estrone  (endoplasmic reticulum)
   Genes: TGME49_271888

15. Estradiol-17beta:NADP+ 17-oxidoreductase (R02353_r)
   NADP+ + Estradiol-17beta <-> H+ + NADPH + Estrone  (endoplasmic reticulum)
   Genes: TGME49_271888

16. dihydrotestosterone:NADP+ delta4-oxidoreductase (R02497_r)
   H+ + NADPH + Testosterone -> NADP+ + Dihydrotestosterone  (endoplasmic reticulum)
   Genes: TGME49_272180 or TGME49_304480

17. Estriol:NAD+ 17-oxidoreductase (R04681_r)
   NAD+ + Estriol <-> H+ + NADH + 16alpha-Hydroxyestrone  (endoplasmic reticulum)
   Genes: TGME49_271888

18. Estriol:NADP+ 17-oxidoreductase (R04682_r)
   NADP+ + Estriol <-> H+ + NADPH + 16alpha-Hydroxyestrone  (endoplasmic reticulum)
   Genes: TGME49_271888

19. 11beta,17beta-dihydroxy-4-androsten-3-one:NAD+ 17-oxidoreductase (R08945_r)
   H+ + NADH + 11beta-Hydroxyandrost-4-ene-3,17-dione -> NAD+ + 11beta,17beta-Dihydroxy-4-androsten-3-one  (endoplasmic reticulum)
   Genes: TGME49_271888

20. 5alpha-dihydrodeoxycorticosterone:NADP+ delta4-oxidoreductase (R08954_r)
   H+ + NADPH + 11-Deoxycorticosterone -> NADP+ + 5alpha-Dihydrodeoxycorticosterone  (endoplasmic reticulum)
   Genes: TGME49_272180 or TGME49_304480

21. 11beta,17beta-dihydroxy-4-androsten-3-one:NADP+ 17-oxidoreductase (R08980_r)
   H+ + NADPH + 11beta-Hydroxyandrost-4-ene-3,17-dione -> NADP+ + 11beta,17beta-Dihydroxy-4-androsten-3-one  (endoplasmic reticulum)
   Genes: TGME49_271888

22. 5alpha-androstane-3,17-dione:NADP+ delta4-oxidoreductase (R10242_r)
   H+ + NADPH + Androstenedione -> NADP+ + 5alpha-Androstane-3,17-dione  (endoplasmic reticulum)
   Genes: TGME49_272180 or TGME49_304480